One subsystem of 1348662.3 (emmamglass/Bacterial_Pathogens_GENRE_Database), a genome-scale metabolic model of Corynebacterium argentoratense DSM 44202: 3 reactions and 6 genes.
The model file names no subsystems; reactions are grouped by the subsystem or pathway that their identifiers have in BiGG, VMH, KEGG or MetaCyc, so a group may be only a fragment of its pathway.
Gene identifiers with a prefix, such as caz:CARG_05225, appear to be sequence matches in KEGG and can belong to other species.

reaction | equation | compartment | EC | gene rule | PMID
ATP:carbamate phosphotransferase | Carbamate + ATP <=> ADP + Carbamoylphosphate | cytosol | 2.7.2.2 | haxi:HAALTHF_04080n or caz:CARG_05225 or caz:CARG_05220 | -
reduced ferredoxin:dinitrogen oxidoreductase (ATP-hydrolysing) | N2 + 16 H2O + 16 ATP + 8 Reducedferredoxin <=> 16 ADP + 16 Phosphate + 2 NH3 + 6 H+ + 8 Oxidizedferredoxin + H2 | cytosol | 1.18.6.1 | seds:AAY24_16615 or geo:Geob_2455 | -
ethylnitronate:oxygen 2-oxidoreductase (nitrite-forming) | Ethylnitronate + O2 + H+ + FMNH2 <=> Nitrite + H2O + FMN + Acetaldehyde | cytosol | 1.13.12.16 | cdb:CDBH8_1365 | -

Genes: haxi:HAALTHF_04080n, caz:CARG_05225, caz:CARG_05220, seds:AAY24_16615, geo:Geob_2455, cdb:CDBH8_1365

Subsystem: Nitrogen metabolism